One subsystem of 1287066.3 (emmamglass/PATHGENN), a genome-scale metabolic model of Enterococcus faecalis DENG1: 32 reactions and 60 genes.
The model file names no subsystems; reactions are grouped by the subsystem or pathway that their identifiers have in BiGG, VMH, KEGG or MetaCyc, so a group may be only a fragment of its pathway.
The model names genes by KEGG entries, such as efl:EF62_0956. These are probably homologs, not this organism's own genes.

1. 2-Phospho-D-glycerate 2,3-phosphomutase, EC 5.4.2.1, 5.4.2.11, 5.4.2.12
   3-Phosphoglycerate <=> 2-Phospho-D-glycerate  (cytosol)
   Genes: efl:EF62_0956 or efa:EF0195 or ans:ArsFIN_35550

2. 14-3-2-protein, EC 4.2.1.11
   2-Phospho-D-glycerate <=> H2O + Phosphoenolpyruvate  (cytosol)
   Genes: efa:EF1961

3. ATP:pyruvate 2-O-phosphotransferase, EC 2.7.1.40
   ADP + Phosphoenolpyruvate + H+ <=> ATP + Pyruvate  (cytosol)
   Genes: efl:EF62_1484

4. pyruvate dehydrogenase E1 component alpha subunit, EC 1.2.4.1, 2.2.1.6, 4.1.1.1
   Pyruvate + TPP + H+ => 2-Hydroxyethyl-ThPP + CO2  (cytosol)
   Genes: efa:EF1353 or efa:EF1354 or efl:EF62_1657

5. 2-(alpha-Hydroxyethyl)thiamine diphosphate:lipoamide, EC 1.2.4.1
   Lipoamide + 2-Hydroxyethyl-ThPP <=> TPP + S-Acetyldihydrolipoamide  (cytosol)
   Genes: efa:EF1353 or efa:EF1354

6. DIHYDLIPACETRANS-RXN, EC 2.3.1.12
   Acetyl-CoA + Dihydrolipoamide <=> CoA + S-Acetyldihydrolipoamide  (cytosol)
   Genes: efa:EF1355

7. pyruvate synthase, EC 1.2.7.-, 1.2.7.1
   2 Oxidizedferredoxin + CoA + Pyruvate <=> 2 Reducedferredoxin + CO2 + Acetyl-CoA + H+  (cytosol)
   Genes: efn:DENG_02495 or efn:DENG_02199

8. (S)-Lactate:NAD+ oxidoreductase, EC 1.1.1.27
   L-Lactate + NAD <=> NADH + Pyruvate + H+  (cytosol)
   Genes: efa:EF0255 or efa:EF0641

9. Gtp:Oxaloacetate Carboxy-Lyase (Adding Gtp;Phosphoenolpyruvate-Forming), EC 4.1.1.32
   Oxaloacetate + GTP <=> CO2 + GDP + Phosphoenolpyruvate  (cytosol)
   Genes: tbz:BK011_03200

10. ATP:alpha-D-glucose 6-phosphotransferase, EC 2.7.1.1, 2.7.1.2
   ALPHA-D-GLUCOSE + ATP <=> 6-O-phosphonato-alpha-D-glucopyranose + ADP + H+  (cytosol)
   Genes: ljo:LJ_0195 or aon:DEH84_11885 or ptx:ABW99_20025 or tsh:Tsac_1630 or rdp:RD2015_3675 or pts:CUJ90_03820 or bub:BW23_781 or efl:EF62_2940 or masw:AM586_23275 or myl:C3E77_01360 or rgu:A4W93_04245

11. Protein-N(pai)-phosphohistidine:sugar N(pai)-phosphotransferase, EC 2.7.1.69
   Protein N-pros-phosphohistidine + ALPHA-D-GLUCOSE <=> Protein histidine + 6-O-phosphonato-alpha-D-glucopyranose  (cytosol)
   Genes: efl:EF62_0908 or efl:EF62_0909 or efl:EF62_0417 or efn:DENG_02396

12. Protein-N(pai)-phosphohistidine:sugar N(pai)-phosphotransferase, EC 2.7.1.69
   Salicin + Protein N-pros-phosphohistidine <=> Salicin-6P + Protein histidine  (cytosol)
   Genes: efl:EF62_0909 or efn:DENG_02396

13. Salicin 6-phosphate glucohydrolase, EC 3.2.1.86
   Salicin-6P + H2O <=> Saligenin + beta-D-Glucose 6-phosphate  (cytosol)
   Genes: efn:DENG_01153 or efl:EF62_0660 or efn:DENG_02535 or efn:DENG_01774 or efa:EF0291 or efl:EF62_1687 or efn:DENG_00256 or efn:DENG_01573

14. Arbutin 6-phosphate glucohydrolase, EC 3.2.1.86
   Arbutin-6P + H2O <=> Quinol + beta-D-Glucose 6-phosphate  (cytosol)
   Genes: efn:DENG_01153 or efl:EF62_0660 or efn:DENG_02535 or efn:DENG_01774 or efa:EF0291 or efl:EF62_1687 or efn:DENG_00256 or efn:DENG_01573

15. Glucokinase, EC 2.7.1.1, 2.7.1.2
   ATP + beta-D-Glucose <=> ADP + H+ + beta-D-Glucose 6-phosphate  (cytosol)
   Genes: ljo:LJ_0195 or aon:DEH84_11885 or ptx:ABW99_20025 or tsh:Tsac_1630 or rdp:RD2015_3675 or pts:CUJ90_03820 or bub:BW23_781 or efl:EF62_2940 or masw:AM586_23275 or myl:C3E77_01360 or rgu:A4W93_04245

16. Glucose-6-Phosphate Isomerase, EC 5.1.3.15, 5.3.1.9
   D-glucose-6-phosphate <=> beta-D-Glucose 6-phosphate  (cytosol)
   Genes: eri:EEI45_01100 or efa:EF1416

17. Glucose-6-Phosphate Isomerase, EC 5.3.1.9
   beta-D-Glucose 6-phosphate <=> D-fructose-6-phosphate  (cytosol)
   Genes: eri:EEI45_01100 or efa:EF1416

18. Protein-N(pai)-phosphohistidine:sugar N(pai)-phosphotransferase, EC 2.7.1.69
   Ursin + Protein N-pros-phosphohistidine <=> Arbutin-6P + Protein histidine  (cytosol)
   Genes: efl:EF62_0909 or efn:DENG_02396

19. RXN-6182, EC 5.3.1.9
   6-O-phosphonato-alpha-D-glucopyranose <=> 6-O-phosphonato-beta-D-fructofuranose  (cytosol)
   Genes: eri:EEI45_01100 or efa:EF1416

20. 6-phosphofructokinase, EC 2.7.1.11
   6-O-phosphonato-beta-D-fructofuranose + ATP <=> 1,6-di-O-phosphonato-beta-D-fructofuranose + ADP + H+  (cytosol)
   Genes: efa:EF1045

21. 1,6-Diphosphofructose aldolase, EC 4.1.2.13
   1,6-di-O-phosphonato-beta-D-fructofuranose <=> Glycerone-phosphate + Glyceraldehyde3-phosphate  (cytosol)
   Genes: efn:DENG_01312

22. Triosephosphate Isomerase, EC 5.3.1.1
   Glyceraldehyde3-phosphate <=> Glycerone-phosphate  (cytosol)
   Genes: efl:EF62_2324

23. 3-phosphoglyceraldehyde dehydrogenase, EC 1.2.1.12, 1.2.1.59
   NAD + Phosphate + Glyceraldehyde3-phosphate <=> NADH + H+ + 1,3-Bisphospho-D-glycerate  (cytosol)
   Genes: efa:EF1964 or efa:EF1526

24. 3-PGK, EC 2.7.2.3
   ATP + 3-Phosphoglycerate <=> ADP + 1,3-Bisphospho-D-glycerate  (cytosol)
   Genes: dsd:GD606_04755 or efa:EF1963

25. D-fructose 1,6-diphosphatase, EC 3.1.3.11
   H2O + 1,6-di-O-phosphonato-beta-D-fructofuranose <=> Phosphate + 6-O-phosphonato-beta-D-fructofuranose  (cytosol)
   Genes: efn:DENG_01670

26. Aldose 1-epimerase, EC 5.1.3.3
   D-Glucose <=> beta-D-Glucose  (cytosol)
   Genes: efn:DENG_01203 or efn:DENG_01012 or synp:Syn7502_02178

27. Enzyme N6-(Dihydrolipoyl)Lysine:Nad+ Oxidoreductase; Dihydrolipoyl Dehydrogenase, EC 1.8.1.4
   Dihydrolipoamide-E + NAD <=> Enzyme N6-(lipoyl)lysine + NADH + H+  (cytosol)
   Genes: efs:EFS1_1417 or efl:EF62_1807

28. Phosphoglucomutase, EC 5.4.2.2, 5.4.2.5
   Glucose-1-phosphate <=> D-glucose-6-phosphate  (cytosol)
   Genes: salx:SALLE_v1c03860 or efs:EFS1_1950

29. ALCOHOL-DEHYDROG-RXN, EC 1.1.1.1, 1.1.1.71
   Ethanol + NAD <=> NADH + H+ + Acetaldehyde  (cytosol)
   Genes: btw:BF38_4662 or efl:EF62_1273 or efn:DENG_00115

30. Aldehyde Dehydrogenase, Putative (Aldh), EC 1.2.1.3, 1.2.1.5
   H2O + NAD + Acetaldehyde <=> NADH + Acetate + 2 H+  (cytosol)
   Genes: efl:EF62_0622

31. Acetyl-Coa Synthetase, EC 6.2.1.1
   ATP + CoA + Acetate => PPi + AMP + Acetyl-CoA + H+  (cytosol)
   Genes: msv:Mesil_1587 or llm:llmg_0627

32. Itp:Oxaloacetate Carboxy-Lyase (Adding Itp; Phosphoenolpyruvate-Forming), EC 4.1.1.32
   Oxaloacetate + ITP => CO2 + Phosphoenolpyruvate + IDP  (cytosol)
   Genes: tbz:BK011_03200

Genes: efl:EF62_0956, efa:EF0195, ans:ArsFIN_35550, efn:DENG_01153, efl:EF62_0660, efn:DENG_02535, efn:DENG_01774, efa:EF0291, efl:EF62_1687, efn:DENG_00256, efn:DENG_01573, ljo:LJ_0195, aon:DEH84_11885, ptx:ABW99_20025, tsh:Tsac_1630, rdp:RD2015_3675, pts:CUJ90_03820, bub:BW23_781, efl:EF62_2940, masw:AM586_23275, myl:C3E77_01360, rgu:A4W93_04245, efn:DENG_01203, efn:DENG_01012, synp:Syn7502_02178, efl:EF62_2324, efa:EF1045, efa:EF1353, efa:EF1354, efl:EF62_1657, efn:DENG_02495, efn:DENG_02199, efn:DENG_01312, efl:EF62_0622, efs:EFS1_1417, efl:EF62_1807, efl:EF62_1484, efn:DENG_01670, efa:EF1964, efa:EF1526, efa:EF1355, dsd:GD606_04755, efa:EF1963, salx:SALLE_v1c03860, efs:EFS1_1950, btw:BF38_4662, efl:EF62_1273, efn:DENG_00115, msv:Mesil_1587, llm:llmg_0627, efl:EF62_0908, efl:EF62_0909, efl:EF62_0417, efn:DENG_02396, efa:EF0255, efa:EF0641, tbz:BK011_03200, efa:EF1961, eri:EEI45_01100, efa:EF1416

Subsystem: Glycolysis / Gluconeogenesis